AGORA2 Escherichia coli O157 H7 str H093800014, a genome-scale metabolic model of Escherichia coli O157 H7 str H093800014: subsystems with one or two reactions

Carbon fixation pathways in prokaryotes
1. 3-Hydroxypropionyl-CoA hydro-lyase (3HPCOAHL)
   3-hydroxypropanoyl-CoA(4-) ⇌ H2O + acryloyl-CoA(4-)  (cytosol)
   Genes: QZ19_RS06925 or QZ19_RS20710

Benzoate degradation
1. 3-oxoadipyl-CoA thiolase (3OXCOAT), EC 2.3.1.174
   CoA + 3-Oxoadipyl-CoA → Acetyl-CoA + Succinyl-CoA  (cytosol)

Aminobenzoate degradation
1. 4-Nitrophenyl phosphate phosphohydrolase (4NTPPH2), EC 3.1.3.1, 3.1.3.2, 3.1.3.41
   4-nitrophenyl phosphate(2-) + H2O → H+ + phosphate + 4-Hydroxynitrobenzene, p-Nitrophenol  (cytosol)
   Genes: QZ19_RS04900
2. Acylamide aminohydrolase (BZAMAH), EC 3.5.1.4
   Benzamide + H2O → benzoate + Ammonium  (cytosol)
   Genes: QZ19_RS15775

Beta-alanine metabolism
1. Aminobutyraldehyde Dehydrogenase (ABUTD), EC 1.2.1.-, 1.2.1.19, 1.2.1.3
   4-Aminobutanal + H2O + NAD+ → 4-Aminobutanoate + 2 H+ + NADH  (cytosol)
   Genes: QZ19_RS11105
2. Aspartate 1-Decarboxylase (ASP1DC), EC 4.1.1.11, 4.1.1.15
   L-aspartate + H+ → beta-alanine + CO2  (cytosol)
   Genes: 1240385.3.229.peg

Transport, extracellular
1. Benzamide diffusion extracellular to periplasm (BZAMtex)
   Benzamide [extracellular space] ⇌ Benzamide [periplasm]

Biosynthesis of siderophore group nonribosomal peptides
1. isochorismatase (ICHORT), EC 3.3.2.1
   H2O + Isochorismate → 2,3-Dihydro-2,3-dihydroxybenzoate + Pyruvate  (cytosol)
   Genes: QZ19_RS13735
2. 2,3-dihydro-2,3-dihydroxybenzoate dehydrogenase (DHBD), EC 1.3.1.28
   2,3-Dihydro-2,3-dihydroxybenzoate + NAD+ ⇌ 2,3-Dihydroxybenzoate + H+ + NADH  (cytosol)
   Genes: QZ19_RS13740

Nucleotide sugar metabolism
1. Glucose-1-Phosphate Thymidylyltransferase (G1PTT), EC 2.7.7.24
   dTTP + D-Glucose 1-phosphate + H+ → dTDP-glucose(2-) + Diphosphate  (cytosol)
   Genes: QZ19_RS33150
2. DTDPglucose 4, 6-Dehydratase (TDPGDH), EC 4.2.1.46
   dTDP-glucose(2-) → dTDP-4-dehydro-6-deoxy-alpha-D-glucose(2-) + H2O  (cytosol)
   Genes: QZ19_RS33155

Heparan sulfate degradation
1. B-galactosidase (Lactulose) (GALASE_LACTL)
   H2O + Lactulose → D-Fructose + D-Galactose  (cytosol)
   Genes: 1240385.3.3451_12.peg or 1240385.3.960_12.peg

tRNA Charging
1. glutamyl-tRNA reductase (GLUTRR), EC 1.2.1.70
   L-Glutamyl-tRNA(Glu) + H+ + NADPH → L-Glutamate 1-semialdehyde + NADP+ + tRNA (Glu)  (cytosol)
   Genes: QZ19_RS19720
2. Glutamyl-tRNA synthetase (GLUTRS), EC 6.1.1.17
   ATP + L-glutamate + tRNA (Glu) → AMP + L-Glutamyl-tRNA(Glu) + Diphosphate  (cytosol)
   Genes: QZ19_RS10275

Miscellaneous
1. Carboxylic Acid Dissociation (H2CO3D), EC 4.2.1.1
   CO2 + H2O ⇌ H+ + Bicarbonate  (cytosol)
   Genes: QZ19_RS01160 or QZ19_RS04680

Squalene and cholesterol synthesis
1. Isopentenyl-Diphosphate D-Isomerase (IPDDI), EC 5.3.3.2
   Isopentenyl diphosphate ⇌ Dimethylallyl diphosphate  (cytosol)
   Genes: QZ19_RS18765

Oxidative phosphorylation
1. Inorganic Diphosphatase (PPA), EC 3.6.1.1
   H2O + Diphosphate → H+ + 2 phosphate  (cytosol)
   Genes: QZ19_RS04000

Lipoate metabolism
1. RE1944 (RE1944C), EC 2.3.1.65
   ATP + Lipoate ⇌ lipoyl-AMP(1-) + Diphosphate  (cytosol)
   Genes: QZ19_RS31870

Selenoamino acid metabolism
1. Selenophosphate Synthase (SELNPS), EC 2.7.9.3
   ATP + H2O + Selenide → AMP + phosphate + Selenophosphate  (cytosol)
   Genes: QZ19_RS12845

Naphthalene degradation
1. Acetyl-CoA:acetoacetyl-CoA transferase, alpha subunit (EC 2.8.3.8) (SNCOAT), EC 2.8.3.-
   Naphthyl-2-methyl-succinic acid + Succinyl-CoA ⇌ Naphthyl-2-methyl-succinyl-CoA + Succinate  (cytosol)
   Genes: QZ19_RS13215 and QZ19_RS13215